One subsystem of AGORA2 Lactobacillus crispatus JV V01, a genome-scale metabolic model of Lactobacillus crispatus JV V01, version 2.01: 18 reactions and 17 genes.
Reactions are grouped by the subsystem they have in other AGORA2 strains.

1. 5-Formyltetrahydrofolate:L-glutamate N-formiminotransferase
   5-formyltetrahydrofolate(2-) + L-glutamate <=> H+ + N-Formyl-L-glutamate + 5,6,7,8-Tetrahydrofolate  (cytoplasm)
   Genes: WP_005721983.1 or HMPREF0506_RS04250

2. Dihydrofolate Reductase, EC 1.5.1.3
   7,8-Dihydrofolate + H+ + NADPH <=> NADP+ + 5,6,7,8-Tetrahydrofolate  (cytoplasm)
   Genes: 491076.4.1421_12.peg

3. TetrahydrofolateL-glutamate gamma-ligase (ADP-forming), EC 6.3.2.17
   ATP + L-glutamate + 5,6,7,8-Tetrahydrofolate => ADP + H+ + phosphate + Tetrahydrofolyl-[Glu](2)  (cytoplasm)
   Genes: 491076.4.607_11_19.peg

4. Formate-Tetrahydrofolate Ligase, EC 6.3.2.17
   ATP + Formate + 5,6,7,8-Tetrahydrofolate => 10-Formyltetrahydrofolate + ADP + phosphate  (cytoplasm)
   Genes: HMPREF0506_RS04940 or WP_005719625.1

5. Folylpolyglutamate Synthetase (10Fthf), EC 6.3.2.17
   10-Formyltetrahydrofolate + ATP + 4 L-glutamate => 10-formyltetrahydrofolate-[Glu](5) + ADP + 3 H2O + H+ + phosphate  (cytoplasm)
   Genes: HMPREF0506_RS02460 and HMPREF0506_RS02460

6. Methenyltetrahydrofolate Cyclohydrolase, EC 3.5.4.9
   H2O + 5,10-Methenyltetrahydrofolate <=> 10-Formyltetrahydrofolate + H+  (cytoplasm)
   Genes: WP_005719625.1 or HMPREF0506_RS04940 or (HMPREF0506_RS04300 and HMPREF0506_RS04300)

7. Glutamate formiminotransferase (EC 2.1.2.5) @ Glutamate formyltransferase
   5-Formiminotetrahydrofolate + L-glutamate <=> N-Formimidoyl-L-glutamate + H+ + 5,6,7,8-Tetrahydrofolate  (cytoplasm)
   Genes: WP_005721983.1 or HMPREF0506_RS04250

8. alkaline phosphatase (Dihydroneopterin), EC 3.1.3.1
   7,8-dihydroneopterin 3-triphosphate(4-) + 3 H2O => Dihydroneopterin + 2 H+ + 3 phosphate  (cytoplasm)
   Genes: WP_005728521.1 or WP_005720147.1

9. Meso-diaminopimelate D-dehydrogenase, EC 1.4.1.16
   meso-2,6-Diaminoheptanedioate + H2O + NADP+ <=> H+ + L-2-Amino-6-oxopimelate + NADPH + Ammonium  (cytoplasm)
   Genes: 491076.4.666.peg

10. dihydrofolate synthase, EC 6.3.2.12
   ATP + Dihydropteroate + L-glutamate => ADP + 7,8-Dihydrofolate + H+ + phosphate  (cytoplasm)
   Genes: 491076.4.607_11_19.peg

11. dihydrofolate reductase, EC 1.5.1.3
   7,8-Dihydrofolate + NADP+ <=> Folate + NADPH  (cytoplasm)
   Genes: HMPREF0506_RS07100 or WP_005720144.1

12. 5-Formethyltetrahydrofolate Cyclo-Ligase, EC 6.3.3.2
   5-formyltetrahydrofolate(2-) + ATP => ADP + 5,10-Methenyltetrahydrofolate + phosphate  (cytoplasm)
   Genes: HMPREF0506_RS05530 or WP_005722218.1

13. Methylenetetrahydrofolate Dehydrogenase (NADP), EC 1.5.1.5
   5,10-Methylenetetrahydrofolate + NADP+ <=> 5,10-Methenyltetrahydrofolate + NADPH  (cytoplasm)
   Genes: HMPREF0506_RS04300 and HMPREF0506_RS04300

14. methylenetetrahydrofolate reductase NADPH2, EC 1.5.1.20
   5-Methyltetrahydrofolate + NADP+ <=> 2 H+ + 5,10-Methylenetetrahydrofolate + NADPH  (cytoplasm)

15. GTP 7, 8-8, 9-Dihydrolase, EC 3.5.4.16
   GTP + H2O => Formamidopyrimidine nucleoside triphosphate  (cytoplasm)
   Genes: WP_005719910.1 or HMPREF0506_RS05825

16. Formamidopyrimidine Nucleoside Triphosphate 7, 8-8, 9-Dihydrolase, EC 3.5.4.16
   Formamidopyrimidine nucleoside triphosphate + H2O => 2,5-Diaminopyrimidine nucleoside triphosphate + Formate + H+  (cytoplasm)
   Genes: HMPREF0506_RS05825 or WP_005719910.1

17. GTP 7, 8-8, 9-Dihydrolase, EC 3.5.4.16
   2,5-Diaminopyrimidine nucleoside triphosphate => 2,5-Diamino-6-(5-triphosphoryl-3,4-trihydroxy-2-oxopentyl)- amino-4-oxopyrimidine  (cytoplasm)
   Genes: HMPREF0506_RS05825 or WP_005719910.1

18. 2-Amino-4-Hydroxy-6- (Erythro-1, 2, 3-Trihydroxypropyl) Dihydropteridine Triphosphate 7, 8-8, 9-Dihydrolase, EC 3.5.4.16
   7,8-dihydroneopterin 3-triphosphate(4-) + H2O => 2,5-Diamino-6-(5-triphosphoryl-3,4-trihydroxy-2-oxopentyl)- amino-4-oxopyrimidine  (cytoplasm)
   Genes: WP_005719910.1 or HMPREF0506_RS05825

Subsystem: Folate metabolism